One subsystem of Path2Models BMID000000140743, a genome-scale metabolic model of Cellulomonas flavigena (strain ATCC 482 / DSM 20109 / NCIB 8073 / NRS 134): 2 reactions and 4 genes.
The model assigns no subsystems; reactions are grouped by the KEGG pathway of their KEGG reaction, so a group may be only a fragment of its pathway. Arrows are two-way because the pipeline did not curate directions.

- H2O + cis-beta-D-glucosyl-2-hydroxycinnamate <=> cis-2-coumarate + D-glucopyranose in the intracellular. beta-D-Glucosyl-2-coumarinate glucohydrolase (EC 3.2.1.21), encoded by Cfla_1084 or Cfla_1129 or Cfla_3027 or Cfla_3049.
- H2O + coumarin <=> H(+) + cis-2-coumarate in the intracellular. R04999, no gene assigned.

Subsystem: Phenylpropanoid biosynthesis